One subsystem of 1101_or_mb1_mdr_rdr_dp_mb2_lib_bz_fix (JorgeAEP/JorgeEspejel_MasterThesis), a genome-scale metabolic model of an organism or community that the file does not name: 10 reactions and 4 genes.
The model file names no subsystems; reactions are grouped by the subsystem or pathway that their identifiers have in BiGG, VMH, KEGG or MetaCyc, so a group may be only a fragment of its pathway.

reaction | equation | compartment | EC | gene rule | PMID
Glycogen phosphorylase  4 units | Branching glycogen 4 units + 4 Phosphate => 4 D-Glucose 1-phosphate | cytosol | - | HAOEBK_05155 | -
Glycogen synthase  ADPGlc   4 units | 4 ADPglucose => 4 ADP + Glycogen 4 units linear glucan + 4 H+ | cytosol | - | - | -
Glycogen phosphorylase  4 units | Glycogen 4 units linear glucan + 4 Phosphate => 4 D-Glucose 1-phosphate | cytosol | - | HAOEBK_05155 | -
Glycogen debranching enzyme  bglyg4n   glyg4n | Branching glycogen 4 units <=> Glycogen 4 units linear glucan | cytosol | - | HAOEBK_05344 | -
Isoamylase | Branching glycogen 4 units + H2O => Maltotetraose | cytosol | - | HAOEBK_05344 | -
RXN-12960 | ATP + Maltose <=> ADP + H+ + Alpha-maltose 1-phosphate | cytosol | - | - | -
Maltosyltransferase  4 units specific | 2 Alpha-maltose 1-phosphate => Glycogen 4 units linear glucan + 2 Phosphate | cytosol | - | - | -
Alpha glucosidase | H2O + Maltose => 2 D-Glucose | cytosol | 3.2.1.20 | HAOEBK_04800 | -
Maltose 6  phosphate glucosidase | H2O + Maltose 6'-phosphate <=> D-Glucose 6-phosphate + D-Glucose | cytosol | 3.2.1.122 | - | -
MNXR86162 | Maltose + Phosphate => H2O + Maltose 6'-phosphate | cytosol | - | HAOEBK_00407 | -

Subsystem: Starch and sucrose metabolism